Carbon fixation in photosynthetic organisms - Paenibacillus sp. FSL H7-0357
KEGG pathway paeh00710
Organism: Paenibacillus sp. FSL H7-0357 (Prokaryotes > Bacteria > Bacilli > Paenibacillus)
The steps and any description are KEGG's general ones. This genome's genes are matched to them by orthology.
Class: Metabolism > Energy metabolism

CAM (Crassulacean acid metabolism), dark (module M00168, complete in this genome)
(1) Phosphoenolpyruvate + CO2 => Oxaloacetate. Orthophosphate + Oxaloacetate <=> H2O + Phosphoenolpyruvate + CO2 (R00345, EC 4.1.1.31). Catalysed by phosphoenolpyruvate carboxylase: H70357_31495.
(2) Oxaloacetate => (S)-Malate. (S)-Malate + NAD+ <=> Oxaloacetate + NADH + H+ (R00342, EC 1.1.1.37). Catalysed by malate dehydrogenase: H70357_11235.

Reductive pentose phosphate cycle (Calvin cycle) (module M00165, partly present)
(1) CO2 + D-Ribulose 1,5-bisphosphate => 3-Phospho-D-glycerate. Reaction R00024. No gene is listed for this step.
(2) 3-Phospho-D-glycerate => 3-Phospho-D-glyceroyl phosphate. ATP + 3-Phospho-D-glycerate <=> ADP + 3-Phospho-D-glyceroyl phosphate (R01512, EC 2.7.2.3). Catalysed by phosphoglycerate kinase: pgk (H70357_00935).
(3) 3-Phospho-D-glyceroyl phosphate => D-Glyceraldehyde 3-phosphate. D-Glyceraldehyde 3-phosphate + Orthophosphate + NAD+ <=> 3-Phospho-D-glyceroyl phosphate + NADH + H+ (R01061, EC 1.2.1.12). Catalysed by glyceraldehyde 3-phosphate dehydrogenase (phosphorylating): H70357_00930.
(4) D-Glyceraldehyde 3-phosphate <=> Glycerone phosphate (R01015, EC 5.3.1.1). Catalysed by triosephosphate isomerase (TIM): tpiA (H70357_00940).
(5) D-Glyceraldehyde 3-phosphate + Glycerone phosphate => D-Fructose 1,6-bisphosphate. D-Fructose 1,6-bisphosphate <=> Glycerone phosphate + D-Glyceraldehyde 3-phosphate (R01068, EC 4.1.2.13). Catalysed by fructose-bisphosphate aldolase, class I: H70357_11740; fructose-bisphosphate aldolase, class II: H70357_00615.
(6) D-Fructose 1,6-bisphosphate => D-Fructose 6-phosphate. D-Fructose 1,6-bisphosphate + H2O <=> D-Fructose 6-phosphate + Orthophosphate (R00762, EC 3.1.3.11). Catalysed by fructose-1,6-bisphosphatase II: glpX (H70357_05885).
(7) D-Fructose 6-phosphate + D-Glyceraldehyde 3-phosphate <=> D-Erythrose 4-phosphate + D-Xylulose 5-phosphate (R01067, EC 2.2.1.1). Catalysed by transketolase: H70357_06780, H70357_26145, H70357_26150.
(8) D-Erythrose 4-phosphate + Glycerone phosphate => Sedoheptulose 1,7-bisphosphate. Sedoheptulose 1,7-bisphosphate <=> Glycerone phosphate + D-Erythrose 4-phosphate (R01829, EC 4.1.2.13). Catalysed by fructose-bisphosphate aldolase, class I: H70357_11740; fructose-bisphosphate aldolase, class II: H70357_00615.
(9) From the product of step 7: D-Erythrose 4-phosphate + D-Fructose 6-phosphate => Sedoheptulose 7-phosphate + D-Glyceraldehyde 3-phosphate. Sedoheptulose 7-phosphate + D-Glyceraldehyde 3-phosphate <=> D-Erythrose 4-phosphate + D-Fructose 6-phosphate (R08575, EC 2.2.1.2). Catalysed by transaldolase: H70357_15330, H70357_18560.
(10) From the product of step 8: Sedoheptulose 1,7-bisphosphate => Sedoheptulose 7-phosphate. Reaction R01845. No gene is listed for this step.
(11) Sedoheptulose 7-phosphate + D-Glyceraldehyde 3-phosphate <=> D-Ribose 5-phosphate + D-Xylulose 5-phosphate (R01641, EC 2.2.1.1). Catalysed by transketolase: H70357_06780, H70357_26145, H70357_26150.
(12) D-Ribose 5-phosphate <=> D-Ribulose 5-phosphate (R01056, EC 5.3.1.6). Catalysed by ribose 5-phosphate isomerase A: H70357_15355.
(13) From the product of step 11: D-Xylulose 5-phosphate => D-Ribulose 5-phosphate. D-Ribulose 5-phosphate <=> D-Xylulose 5-phosphate (R01529, EC 5.1.3.1). Catalysed by ribulose-phosphate 3-epimerase: H70357_15075.
(14) D-Ribulose 5-phosphate => D-Ribulose 1,5-bisphosphate. Reaction R01523. No gene is listed for this step.

Compounds on the reference map, across all species
H2O; CO2; Pyruvate; Oxaloacetate; L-Alanine; L-Aspartate; Phosphoenolpyruvate; D-Fructose 6-phosphate; Glycerone phosphate; D-Ribose 5-phosphate; D-Glyceraldehyde 3-phosphate; (S)-Malate; 3-Phospho-D-glycerate; D-Ribulose 5-phosphate; D-Xylulose 5-phosphate; 3-Phospho-D-glyceroyl phosphate; D-Erythrose 4-phosphate; D-Fructose 1,6-bisphosphate; Sedoheptulose 1,7-bisphosphate; D-Ribulose 1,5-bisphosphate; Sedoheptulose 7-phosphate

Modules complete in this genome
* CAM (Crassulacean acid metabolism), dark (M00168)

Related pathways
* Glycolysis / Gluconeogenesis; Phenylalanine, tyrosine and tryptophan biosynthesis; Glyoxylate and dicarboxylate metabolism; Other carbon fixation pathways
